One subsystem of AGORA2 Escherichia coli O104 H4 str 11 03439, a genome-scale metabolic model of Escherichia coli O104 H4 str 11 03439, version 2.01: 38 reactions and 70 genes.

- Water + Salicin 6-phosphate => 2-(Hydroxymethyl)phenol + D-Glucose 6-phosphate in the cytosol. 6-phospho-beta-glucosidase (EC 3.2.1.86), encoded by WP_000078722.1 or BAE62_RS27030 or WP_001387034.1 or WP_000643236.1 or BAE62_RS05020 or BAE62_RS16035 or WP_000012618.1 or WP_000110337.1.
- D-Glucose 6-phosphate <=> beta-D-glucose 6-phosphate in the cytosol. alpha-D-Glucose 6-phosphate ketol-isomerase (EC 5.3.1.9), encoded by WP_000789986.1 or BAE62_RS07630.
- beta-D-glucose 6-phosphate <=> D-Fructose 6-phosphate in the cytosol. beta-D-Glucose 6-phosphate ketol-isomerase (EC 5.3.1.9), encoded by BAE62_RS07630 or WP_000789986.1.
- ATP + D-Fructose 6-phosphate => ADP + D-Fructose 1,6-bisphosphate + proton in the cytosol. Phosphofructokinase (EC 2.7.1.11), encoded by 1240775.3.1223_22.peg or 1240775.3.3507_23.peg.
- D-Fructose 1,6-bisphosphate <=> Dihydroxyacetone phosphate + Glyceraldehyde 3-phosphate in the cytosol. Fructose-Bisphosphate Aldolase (EC 4.1.2.13), encoded by 1240775.3.4562_4.peg or 1240775.3.5426_5.peg.
- Dihydroxyacetone phosphate <=> Glyceraldehyde 3-phosphate in the cytosol. Triose-Phosphate Isomerase (EC 5.3.1.1), encoded by 1240775.3.1226_45.peg.
- Glyceraldehyde 3-phosphate + Nicotinamide adenine dinucleotide + hydrogenphosphate <=> 3-Phospho-D-glyceroyl phosphate + proton + Nicotinamide adenine dinucleotide - reduced in the cytosol. Glyceraldehyde-3-Phosphate Dehydrogenase (EC 1.2.1.12, 1.2.1.59), encoded by 1240775.3.3089_11.peg.
- 3-Phospho-D-glyceroyl phosphate + Water => 3-Phospho-D-glycerate + proton + hydrogenphosphate in the cytosol. Acylphosphatase (EC 3.6.1.7), encoded by BAE62_RS19390.
- 3-Phospho-D-glycerate + ATP <=> 3-Phospho-D-glyceroyl phosphate + ADP in the cytosol. Phosphoglycerate Kinase (EC 2.7.2.3), encoded by 1240775.3.5427_30.peg.
- 3-Phospho-D-glyceroyl phosphate <=> 2,3-bisphosphonato-D-glycerate(5-) + proton in the cytosol. Diphosphoglyceromutase (EC 5.4.2.4), encoded by BAE62_RS22280.
- D-Glycerate 2-phosphate <=> 3-Phospho-D-glycerate in the cytosol. Phosphoglycerate Mutase (EC 5.4.2.1, 5.4.2.11, 5.4.2.12), encoded by 1240775.3.1998_33.peg or 1240775.3.2781_33.peg.
- D-Fructose 1,6-bisphosphate + Water => D-Fructose 6-phosphate + hydrogenphosphate in the cytosol. Fructose-Bisphosphatase (EC 3.1.3.11), encoded by 1240775.3.1232_10.peg or 1240775.3.1796_8.peg or 1240775.3.5436_10.peg.
- D-Glucose 6-phosphate <=> D-Fructose 6-phosphate in the cytosol. Glucose-6-Phosphate Isomerase (EC 5.3.1.9), encoded by 1240775.3.1534_27.peg.
- beta D-Glucose 1-phosphate <=> beta-D-glucose 6-phosphate in the cytosol. phosphoglucomutase (EC 5.4.2.2), encoded by (BAE62_RS15090 or WP_000775799.1) or (WP_000775799.1 or BAE62_RS15090).
- D-Glucose 1-phosphate <=> D-Glucose 6-phosphate in the cytosol. Phosphoglucomutase (EC 5.4.2.2, 5.4.2.5, 5.4.2.8), encoded by (WP_000974363.1 or BAE62_RS13445) or (BAE62_RS15090 or WP_000775799.1).
- Water + Salicin 6-phosphate => 2-(Hydroxymethyl)phenol + beta-D-glucose 6-phosphate in the cytosol. Salicin 6 phosphate glucohydrolase (EC 3.2.1.86), encoded by BAE62_RS25975 or (BAE62_RS05020 or BAE62_RS16035 or WP_000012618.1 or WP_000110337.1 or WP_000078722.1 or BAE62_RS27030 or WP_000643236.1 or WP_001387034.1) or (WP_000078722.1 or BAE62_RS27030 or WP_000643236.1 or WP_001387034.1 or BAE62_RS05020 or BAE62_RS16035 or WP_000012618.1 or WP_000110337.1).
- Arbutin 6-phosphate + Water => D-Glucose 6-phosphate + Hydroquinone in the cytosol. Arbutin 6-phosphate glucohydrolase (EC 3.2.1.86), encoded by BAE62_RS05020 or BAE62_RS16035 or WP_000012618.1 or WP_000110337.1 or WP_000078722.1 or BAE62_RS27030 or WP_001387034.1 or WP_000643236.1.
- Arbutin 6-phosphate + Water => beta-D-glucose 6-phosphate + Hydroquinone in the cytosol. Arbutin 6-phosphate glucohydrolase (EC 3.2.1.86), encoded by BAE62_RS25975 or (WP_000078722.1 or BAE62_RS27030 or WP_001387034.1 or WP_000643236.1 or BAE62_RS05020 or BAE62_RS16035 or WP_000012618.1 or WP_000110337.1) or (WP_000110337.1 or WP_000012618.1 or BAE62_RS16035 or BAE62_RS05020 or WP_001387034.1 or WP_000643236.1 or BAE62_RS27030 or WP_000078722.1).
- alpha-D-Hexose 1-phosphate <=> alpha-D-Hexose 6-phosphate in the cytosol. alpha-D-Hexose 1-phosphate 1,6-phosphomutase, encoded by WP_000775799.1 or BAE62_RS15090.
- Ethanol + Nicotinamide adenine dinucleotide <=> Acetaldehyde + proton + Nicotinamide adenine dinucleotide - reduced in the cytosol. alcohol dehydrogenase (ethanol) (EC 1.1.1.1, 1.1.1.71), encoded by (BAE62_RS04010 or WP_000737352.1 or WP_000061766.1 or WP_001386983.1 or BAE62_RS28395 or BAE62_RS11730 or BAE62_RS05870 or BAE62_RS09155 or BAE62_RS14320 or BAE62_RS15740) or (BAE62_RS04010 or WP_000737352.1 or WP_001386983.1 or BAE62_RS28395 or BAE62_RS11730 or WP_000061766.1 or BAE62_RS05870 or BAE62_RS09155 or BAE62_RS14320 or BAE62_RS15740).
- Acetaldehyde + Water + Nicotinamide adenine dinucleotide => Acetate + 2 proton + Nicotinamide adenine dinucleotide - reduced in the cytosol. Aldehyde Dehydrogenase (Acetaldehyde, NAD) (EC 1.2.1.3, 1.2.1.5), encoded by WP_000153502.1 or WP_001075711.1 or WP_000183978.1 or WP_000115944.1.
- Acetate + ATP + Coenzyme A => Acetyl-CoA + AMP + Diphosphate in the cytosol. Acetyl Coenzyme A Synthetase (EC 6.2.1.1), encoded by WP_000078239.1 or BAE62_RS07875.
- S-Acetyldihydrolipoamide + Coenzyme A <=> Acetyl-CoA + dihydrolipoamide in the cytosol. pyruvate dehydrogenase (dihydrolipoamide) reversible (EC 2.3.1.12), encoded by BAE62_RS10545.
- dihydrolipoamide + Nicotinamide adenine dinucleotide => proton + lipoamide + Nicotinamide adenine dinucleotide - reduced in the cytosol. pyruvate dehydrogenase (dihydrolipoamide dehydrogenase) (EC 1.8.1.4), encoded by BAE62_RS10550 or BAE62_RS10550 or BAE62_RS11605.
- D-Glyceraldehyde + Water + Nicotinamide adenine dinucleotide => D-glycerate + 2 proton + Nicotinamide adenine dinucleotide - reduced in the cytosol. aldehyde dehydrogenase D glyceraldehyde NAD, encoded by WP_000153502.1 or WP_001075711.1 or WP_000183978.1 or WP_000115944.1.
- 6-Phospho-beta-D-glucosyl-(1,4)-D-glucose + Water => D-Glucose 6-phosphate + D-glucose in the cytosol. 6-phospho-beta-glucosidase (EC 3.2.1.86), encoded by (BAE62_RS16035 or BAE62_RS05020 or WP_000110337.1 or WP_000012618.1 or BAE62_RS27030 or WP_000078722.1 or WP_001387034.1 or WP_000643236.1) or (BAE62_RS27030 or WP_000078722.1 or WP_000643236.1 or WP_001387034.1 or BAE62_RS16035 or BAE62_RS05020 or WP_000110337.1 or WP_000012618.1).
- beta D-glucose <=> D-glucose in the cytosol. aldose 1-epimerase (glucose), reversible (EC 5.1.3.3), encoded by (BAE62_RS05885 or BAE62_RS13810) or BAE62_RS13825.
- ATP + D-glucose => ADP + D-Glucose 6-phosphate + proton in the cytosol. Hexokinase (D-Glucose:ATP) (EC 2.7.1.1, 2.7.1.2), encoded by BAE62_RS24440 or WP_000170346.1.
- D-Glycerate 2-phosphate <=> Water + Phosphoenolpyruvate in the cytosol. Enolase (EC 4.2.1.11), encoded by 1240775.3.5260_3.peg.
- ADP + proton + Phosphoenolpyruvate => ATP + Pyruvate in the cytosol. Pyruvate Kinase (EC 2.7.1.40), encoded by 1240775.3.3406_36.peg or 1240775.3.3649_36.peg.
- L-lactate + Nicotinamide adenine dinucleotide <=> proton + Nicotinamide adenine dinucleotide - reduced + Pyruvate in the cytosol. L-Lactate Dehydrogenase (EC 1.1.1.27), encoded by BAE62_RS04115 or BAE62_RS04115.
- ATP + Water + Pyruvate => AMP + 2 proton + Phosphoenolpyruvate + hydrogenphosphate in the cytosol. phosphoenolpyruvate synthase (EC 2.7.9.2), encoded by WP_000069375.1 or BAE62_RS17145.
- ATP + D-Fructose 1-phosphate => ADP + D-Fructose 1,6-bisphosphate + proton in the cytosol. fructose-1-phosphate kinase (EC 2.7.1.56), encoded by ((WP_000091263.1 or BAE62_RS23240) and unknown gene) or (WP_000053415.1 or BAE62_RS13815).
- D-Glucose 1-phosphate + Water => D-glucose + hydrogenphosphate in the cytosol. Glucose-1-phosphatase, irreversible, encoded by BAE62_RS19565.
- ATP + D-Glucose 1-phosphate + proton => ADP alpha-D-glucoside(2-) + Diphosphate in the cytosol. glucose-1-phosphate adenylyltransferase (EC 2.7.7.27), encoded by (BAE62_RS02985 or WP_000253975.1) and unknown gene.
- ATP + beta D-glucose => ADP + beta-D-glucose 6-phosphate + proton in the cytosol. ATPD-glucose 6-phosphotransferase (EC 2.7.1.1), encoded by WP_000170346.1 or BAE62_RS24440.
- 3-Phospho-D-erythronate <=> Water + Phosphoenol-4-deoxy-3-tetrulosonate in the cytosol. 3-Phospho-D-erythronate hydro-lyase, encoded by WP_001255609.1 or BAE62_RS23690.
- ATP + D-Tagatose 6-phosphate => ADP + proton + D-Tagatose 1,6-biphosphate in the cytosol. Phosphofructokinase (EC 2.7.1.11), encoded by ((BAE62_RS23240 or WP_000091263.1) and unknown gene) or BAE62_RS06075 or (BAE62_RS13815 or WP_000053415.1).

Subsystem: Glycolysis/gluconeogenesis